One subsystem of all_models_refined (auz107/DS_Lab), a genome-scale metabolic model of Helicobacter pylori: 9 reactions and 4 genes.

1. L-histidine transport via ABC system, EC 3.6.3.21
   ATP [cytosol] + H2O [cytosol] + L-Histidine [extracellular space] → ADP [cytosol] + H+ [cytosol] + L-Histidine [cytosol] + Phosphate [cytosol]

2. L-isoleucine transport via ABC system
   ATP [cytosol] + H2O [cytosol] + L-Isoleucine [extracellular space] → ADP [cytosol] + H+ [cytosol] + L-Isoleucine [cytosol] + Phosphate [cytosol]

3. L-leucine transport via ABC system
   ATP [cytosol] + H2O [cytosol] + L-Leucine [extracellular space] → ADP [cytosol] + H+ [cytosol] + L-Leucine [cytosol] + Phosphate [cytosol]

4. L-methionine transport via ABC system
   ATP [cytosol] + H2O [cytosol] + L-Methionine [extracellular space] → ADP [cytosol] + H+ [cytosol] + L-Methionine [cytosol] + Phosphate [cytosol]

5. nickel transport via ABC system, EC 3.6.3.24
   ATP [cytosol] + H2O [cytosol] + nickel [extracellular space] → ADP [cytosol] + H+ [cytosol] + nickel [cytosol] + Phosphate [cytosol]
   Genes: (HP1077) and (HP1576)

6. oroatp
   H+ [extracellular space] + Orotate [extracellular space] → H+ [cytosol] + Orotate [cytosol]

7. L-proline transport via ABC system
   ATP [cytosol] + H2O [cytosol] + L-Proline [extracellular space] → ADP [cytosol] + H+ [cytosol] + Phosphate [cytosol] + L-Proline [cytosol]
   Genes: (HP0819) and (HP0818)

8. thiamine transport via ABC system
   ATP [cytosol] + H2O [cytosol] + Thiamin [extracellular space] → ADP [cytosol] + H+ [cytosol] + Phosphate [cytosol] + Thiamin [cytosol]

9. L-valine transport via ABC system
   ATP [cytosol] + H2O [cytosol] + L-Valine [extracellular space] → ADP [cytosol] + H+ [cytosol] + Phosphate [cytosol] + L-Valine [cytosol]

Subsystem: Transport, ABC system